One subsystem of CL_bin_1_pep (JianfengLiu1/Biohydrogen_GEMs_iMeta), a genome-scale metabolic model of an organism or community that the file does not name: 4 reactions and 2 genes.
The model file names no subsystems; reactions are grouped by the subsystem or pathway that their identifiers have in BiGG, VMH, KEGG or MetaCyc, so a group may be only a fragment of its pathway.

1. Acetyl-CoA synthase (propionate), EC 6.2.1.17
   ATP + CoA + Propionate (n-C3:0) -> AMP + Propanoyl-CoA + Diphosphate  (cytosol)
   Genes: CL_bin_1_GM000191 or CL_bin_1_GM000310

2. PACPT_1
   CoA + Propionyladenylate <-> AMP + Propanoyl-CoA  (cytosol)
   Genes: CL_bin_1_GM000191

3. PPNDH2
   FAD + Propanoyl-CoA <-> FADH2 + Propenoyl-CoA  (cytosol)

4. APAT_1
   ATP + Propionate (n-C3:0) <-> Propionyladenylate + Diphosphate  (cytosol)
   Genes: CL_bin_1_GM000191

Genes: CL_bin_1_GM000191, CL_bin_1_GM000310

Subsystem: Propanoate metabolism